# Metabolic pathways - Acipenser ruthenus (sterlet) (part 10 of 14)
KEGG pathway arut01100
Organism: Acipenser ruthenus (sterlet) (Eukaryotes > Animals > Fishes > other Actinopterygii)
Derived from the reference map by orthology, which does not show that the pathway is active here.

## Further reactions
- (Gal)1 (GlcNAc)3 (LFuc)1 (Man)3 (Asn)1 <=> (Gal)1 (GlcNAc)2 (LFuc)1 (Man)3 (Asn)1. G13057 + H2O <=> N-Acetyl-D-glucosamine + G13058 (R09323, EC 3.2.1.52). Catalysed by hexosaminidase: 117418378, hexd (117424586), zgc:113333 (117431693).
- Indole-3-acetaldehyde <=> Indole-3-acetate. Indole-3-acetaldehyde + NAD+ + H2O <=> Indole-3-acetate + NADH + H+ (R02678, EC 1.2.1.3). Catalysed by aldehyde dehydrogenase (NAD+): 117428087, 117428090, 117429553, 117429555, 117430942, 117973363; aldehyde dehydrogenase family 9 member A1: 117414144; aldehyde dehydrogenase family 7 member A1: 117409000, 117418586.
- L-Tryptophan <=> Indolepyruvate. L-Tryptophan + H2O + Oxygen <=> Indolepyruvate + Ammonia + Hydrogen peroxide (R00677, EC 1.4.3.2). Catalysed by L-amino-acid oxidase: 117397171, 117397368, 117422133, 117422222.
- 3,4-Dihydroxyphenylacetaldehyde <=> 3,4-Dihydroxyphenylacetate. 3,4-Dihydroxyphenylacetaldehyde + NAD+ + H2O <=> 3,4-Dihydroxyphenylacetate + NADH + H+ (R03300, EC 1.2.1.5). Catalysed by aldehyde dehydrogenase (NAD(P)+): aldh3b1, 117427066, 117427609.
- 3,4-Dihydroxyphenylacetaldehyde <=> 3,4-Dihydroxyphenylacetate. 3,4-Dihydroxyphenylacetaldehyde + NADP+ + H2O <=> 3,4-Dihydroxyphenylacetate + NADPH + H+ (R03302, EC 1.2.1.5). Catalysed by aldehyde dehydrogenase (NAD(P)+): aldh3b1, 117427066, 117427609.
- L-Formylkynurenine <=> Formylanthranilate. L-Formylkynurenine + H2O <=> Formylanthranilate + L-Alanine (R03936, EC 3.7.1.3). Catalysed by kynureninase: 117403699, 117426435.
- Formylanthranilate <=> Anthranilate. Formylanthranilate + H2O <=> Formate + Anthranilate (R00988, EC 3.5.1.9). Catalysed by arylformamidase: afmid.
- Anthranilate <=> L-Kynurenine. L-Kynurenine + H2O <=> Anthranilate + L-Alanine (R00987, EC 3.7.1.3). Catalysed by kynureninase: 117403699, 117426435.
- L-Kynurenine <=> 4-(2-Aminophenyl)-2,4-dioxobutanoate. L-Kynurenine + 2-Oxoglutarate <=> 4-(2-Aminophenyl)-2,4-dioxobutanoate + L-Glutamate (R01956, EC 2.6.1.7). Catalysed by kynurenine---oxoglutarate transaminase / cysteine-S-conjugate beta-lyase / glutamine---phenylpyruvate transaminase: 117402238, kyat1, 117973912; kynurenine/2-aminoadipate aminotransferase: aadat.
- 3-Hydroxyanthranilate <=> Cinnavalininate. 2 3-Hydroxyanthranilate + 4 Oxygen <=> Cinnavalininate + 2 Superoxide + 2 Hydrogen peroxide + 2 H+ (R02670, EC 1.11.1.6). Catalysed by catalase: 117432372, 117434896.
- Nicotinate D-ribonucleotide <=> Nicotinate. Nicotinate D-ribonucleotide + Diphosphate + ADP + Orthophosphate <=> Nicotinate + 5-Phospho-alpha-D-ribose 1-diphosphate + ATP + H2O + H+ (R01724, EC 6.3.4.21). Catalysed by nicotinate phosphoribosyltransferase: naprt (117399854).
- 1-Methylnicotinamide <=> N1-Methyl-4-pyridone-5-carboxamide. 1-Methylnicotinamide + Oxygen + H2O <=> N1-Methyl-4-pyridone-5-carboxamide + Hydrogen peroxide + H+ (R04085, EC 1.2.3.1). Catalysed by aldehyde oxidase: aox5.
- 1-Methylnicotinamide <=> N1-Methyl-2-pyridone-5-carboxamide. 1-Methylnicotinamide + Oxygen + H2O <=> N1-Methyl-2-pyridone-5-carboxamide + Hydrogen peroxide + H+ (R08408, EC 1.2.3.1). Catalysed by aldehyde oxidase: aox5.
- Nicotinate D-ribonucleotide <=> Deamino-NAD+. Deamino-NAD+ + H2O <=> AMP + Nicotinate D-ribonucleotide (R03004, EC 3.6.1.22, 3.6.1.9). Catalysed by ectonucleotide pyrophosphatase/phosphodiesterase family member 1/3: 117394479, 117403254, 117411044; NAD+ diphosphatase: 117408771, nudt13 (117415215), 117973237.
- Nicotinate D-ribonucleotide <=> Nicotinate D-ribonucleoside. Nicotinate D-ribonucleotide + H2O <=> Nicotinate D-ribonucleoside + Orthophosphate (R03346, EC 3.1.3.5). Catalysed by 5'-nucleotidase: 117397890, 117402919, 117403507, 117403882, 117410691, 117413089, 117414032, nt5c2a, 117417896, 117418436, 117423126, 117432176, 117966131; 5'-nucleotidase: 117402404, 117410535.
- Nicotinate D-ribonucleoside <=> Nicotinate. Nicotinate D-ribonucleoside + Orthophosphate <=> Nicotinate + alpha-D-Ribose 1-phosphate + H+ (R02295, EC 2.4.2.1). Catalysed by purine-nucleoside phosphorylase: 117398357, 117398895, 117421962, pnp6, 117433529, 117435561.
- Nicotinate D-ribonucleotide <=> Nicotinate D-ribonucleoside. Nicotinate D-ribonucleotide + ADP <=> Nicotinate D-ribonucleoside + ATP (R03347, EC 2.7.1.173). Catalysed by nicotinamide/nicotinate riboside kinase: 117401338, 117428565, 117428845, 117963210.
- NAD+ <=> Nicotinamide. NAD+ + H2O <=> Nicotinamide + ADP-ribose (R00102, EC 3.2.2.6). Catalysed by ADP-ribosyl cyclase 1: 117408506, 117421343, 117421345, 117421349; ADP-ribosyl cyclase 2: 117420417; NAD(+) hydrolase SARM1: 117429012, 117430450.
- NAD+ <=> NADP+. ATP + NAD+ <=> ADP + NADP+ (R00104, EC 2.7.1.23). Catalysed by NAD+ kinase: 117408781, nadkb (117417067), 117420742, 117425106, 117963766.
- NAD+ <=> Nicotinamide. NAD+ + Histone N6-acetyl-L-lysine + H2O <=> Nicotinamide + Histone-L-lysine + O-Acetyl-ADP-ribose + H+ (R10633, EC 2.3.1.286). Catalysed by NAD-dependent protein deacetylase sirtuin 1: 117414652, 117418272, 117973487; NAD-dependent protein deacetylase sirtuin 2: sirt2 (117415113); NAD-dependent protein deacetylase sirtuin 3: si:dkey-103i16.6 (117415213), 117432270, 117434777; NAD-dependent protein deacetylase/lipoamidase sirtuin 4: sirt4 (117427142), 117973277; NAD-dependent protein deacetylase sirtuin 5: sirt5 (117435280); NAD-dependent protein deacetylase sirtuin 6: 117401194, 117966301; NAD-dependent protein deacetylase sirtuin 7: sirt7 (117422946).
- NAD+ <=> Nicotinamide. NAD+ + Protein N6-acetyl-L-lysine + H2O <=> Nicotinamide + Protein lysine + O-Acetyl-ADP-ribose + H+ (R10634, EC 2.3.1.286). Catalysed by NAD-dependent protein deacetylase sirtuin 1: 117414652, 117418272, 117973487; NAD-dependent protein deacetylase sirtuin 2: sirt2; NAD-dependent protein deacetylase sirtuin 3: si:dkey-103i16.6, 117432270, 117434777; NAD-dependent protein deacetylase/lipoamidase sirtuin 4: sirt4, 117973277; NAD-dependent protein deacetylase sirtuin 5: sirt5; NAD-dependent protein deacetylase sirtuin 6: 117401194, 117966301; NAD-dependent protein deacetylase sirtuin 7: sirt7.
- NAD+ <=> NADP+. NADPH + NAD+ + H+ <=> NADP+ + NADH + H+ (R13176, EC 7.1.1.1). Catalysed by proton-translocating NAD(P)+ transhydrogenase: nnt (117409445), 117428097, 117429485, 117964208.
- dGDP <=> dGTP. dGTP + Pyruvate <=> dGDP + Phosphoenolpyruvate (R01858, EC 2.7.1.40). Catalysed by pyruvate kinase: 117427963, 117429241, 117965045, pklr.
- dGDP <=> dGMP. ATP + dGMP <=> ADP + dGDP (R02090, EC 2.7.4.8). Catalysed by guanylate kinase: guk1a, 117435479.
- dCDP <=> dCMP. ATP + dCMP <=> ADP + dCDP (R01665, EC 2.7.4.14). Catalysed by UMP-CMP kinase: cmpk; UMP-CMP kinase 2, mitochondrial: cmpk2.
- dCDP <=> dCMP. dCDP + H2O <=> dCMP + Orthophosphate (R01667, EC 3.6.1.12). Catalysed by dCTP diphosphatase: dctpp1.
- Links Enzyme N6-(lipoyl)lysine + 4-Methyl-2-oxopentanoate and [Dihydrolipoyllysine-residue (2-methylpropanoyl)transferase] S-(3-methylbutanoyl)dihydrolipoyllysine. 4-Methyl-2-oxopentanoate + Enzyme N6-(lipoyl)lysine <=> [Dihydrolipoyllysine-residue (2-methylpropanoyl)transferase] S-(3-methylbutanoyl)dihydrolipoyllysine + CO2 (R01702, EC 1.2.4.4). Catalysed by 2-oxoisovalerate dehydrogenase E1 component subunit alpha: bckdha; 2-oxoisovalerate dehydrogenase E1 component subunit beta: bckdhb.
- L-Arginine <=> N(omega)-Hydroxyarginine. L-Arginine + Oxygen + NADPH + H+ <=> N(omega)-Hydroxyarginine + NADP+ + H2O (R00558, EC 1.14.13.39). Catalysed by nitric-oxide synthase, brain: 117394670, 117394704, 117426910, 117428352; nitric-oxide synthase, inducible: 117429557, 117430593; nitric-oxide synthase, endothelial: 117400058.
- N(omega)-Hydroxyarginine <=> Nitric oxide. NADPH + 2 N(omega)-Hydroxyarginine + 2 Oxygen + H+ <=> NADP+ + 2 Nitric oxide + 2 L-Citrulline + 2 H2O (R00111, EC 1.14.13.39). Catalysed by nitric-oxide synthase, brain: 117394670, 117394704, 117426910, 117428352; nitric-oxide synthase, inducible: 117429557, 117430593; nitric-oxide synthase, endothelial: 117400058.
- 4-Guanidinobutanoate <=> 4-Aminobutanoate. L-Arginine + 4-Aminobutanoate <=> L-Ornithine + 4-Guanidinobutanoate (R01989, EC 2.1.4.1). Catalysed by glycine amidinotransferase: 117429023, 117962314.
- 4-Aminobutanoate <=> Homocarnosine. ATP + L-Histidine + 4-Aminobutanoate <=> ADP + Orthophosphate + Homocarnosine (R01991, EC 6.3.2.11). Catalysed by carnosine synthase: 117409973, 117410067, 117410068, 117966719, 117966722, 117968602, 117970752.
- 4-Aminobutanoate <=> Homocarnosine. Homocarnosine + H2O <=> 4-Aminobutanoate + L-Histidine (R01992, EC 3.4.13.18, 3.4.13.20). Catalysed by beta-Ala-His dipeptidase: 117399795, 117435786; cytosolic nonspecific dipeptidase: cndp2.
- 4-Guanidinobutanoate <=> 4-Aminobutanoate. 4-Guanidinobutanoate + H2O <=> 4-Aminobutanoate + Urea (R01990, EC 3.5.3.7). Catalysed by taurocyamine/4-guanidinobutanoate/3-guanidinopropanoate hydrolase: 117425432, 117426072, 117972142.
- D-Arginine <=> 5-Guanidino-2-oxopentanoate. D-Arginine + H2O + Oxygen <=> 5-Guanidino-2-oxopentanoate + Ammonia + Hydrogen peroxide (R02923, EC 1.4.3.3). Catalysed by D-amino-acid oxidase: 117428576, 117973385.
- L-Citrulline <=> L-Arginine. 2 L-Arginine + 4 Oxygen + 3 NADPH + 3 H+ <=> 2 Nitric oxide + 2 L-Citrulline + 3 NADP+ + 4 H2O (R00557, EC 1.14.13.39). Catalysed by nitric-oxide synthase, brain: 117394670, 117394704, 117426910, 117428352; nitric-oxide synthase, inducible: 117429557, 117430593; nitric-oxide synthase, endothelial: 117400058.
- Pyridoxal phosphate <=> Pyridoxamine phosphate. Pyridoxamine phosphate + H2O + Oxygen <=> Pyridoxal phosphate + Ammonia + Hydrogen peroxide (R00277, EC 1.4.3.5). Catalysed by pyridoxamine 5'-phosphate oxidase: pnpo.
- Pyridoxamine phosphate <=> Pyridoxamine. ATP + Pyridoxamine <=> ADP + Pyridoxamine phosphate (R02493, EC 2.7.1.35). Catalysed by pyridoxine kinase: pdxka.
- Pyridoxamine phosphate <=> Pyridoxamine. Pyridoxamine + Orthophosphate <=> Pyridoxamine phosphate + H2O (R02494, EC 3.1.3.74). Catalysed by pyridoxal phosphatase: 117404012, 117973261; pyridoxal phosphate phosphatase PHOSPHO2: 117413964, phospho2.
- D-Gluconic acid <=> D-Glucono-1,5-lactone. D-Glucono-1,5-lactone + H2O <=> D-Gluconic acid (R01519, EC 3.1.1.17). Catalysed by gluconolactonase: 117406189, 117407525, 117972820.
- D-Gluconic acid <=> 6-Phospho-D-gluconate. ATP + D-Gluconic acid <=> ADP + 6-Phospho-D-gluconate (R01737, EC 2.7.1.12). Catalysed by gluconokinase: 117408426.
- Tryptamine <=> Indole-3-acetaldehyde. Tryptamine + H2O + Oxygen <=> Indole-3-acetaldehyde + Ammonia + Hydrogen peroxide (R02173, EC 1.4.3.22, 1.4.3.4). Catalysed by monoamine oxidase: maoa, 117430315; diamine oxidase: aoc1 (117435824).
- Pregnenolone <=> 3beta-Hydroxypregn-5-en-20-one sulfate. Pregnenolone + Sulfate <=> 3beta-Hydroxypregn-5-en-20-one sulfate + H2O (R08942, EC 3.1.6.2). Catalysed by steryl-sulfatase: sts.
- Pregnenolone <=> 3beta-Hydroxypregn-5-en-20-one sulfate. Pregnenolone + 3'-Phosphoadenylyl sulfate <=> 3beta-Hydroxypregn-5-en-20-one sulfate + Adenosine 3',5'-bisphosphate (R08978, EC 2.8.2.2). Catalysed by alcohol sulfotransferase: 117424649, 117424650, 117434029, 117964913.
- 17alpha-Hydroxyprogesterone <=> Androstenedione. 17alpha-Hydroxyprogesterone + [Reduced NADPH---hemoprotein reductase] + Oxygen <=> Androstenedione + Acetate + [Oxidized NADPH---hemoprotein reductase] + H2O (R08518, EC 1.14.14.32). Catalysed by steroid 17alpha-monooxygenase / 17alpha-hydroxyprogesterone deacetylase: 117409034, cyp17a1.
- Androstenedione <=> 11beta-Hydroxyandrost-4-ene-3,17-dione. 2 Reduced adrenal ferredoxin + Androstenedione + Oxygen + 2 H+ <=> 11beta-Hydroxyandrost-4-ene-3,17-dione + 2 Oxidized adrenal ferredoxin + H2O (R02725, EC 1.14.15.4). Catalysed by steroid 11beta-monooxygenase: 117395226, 117969833.
- 11beta-Hydroxyandrost-4-ene-3,17-dione <=> Adrenosterone. 11beta-Hydroxyandrost-4-ene-3,17-dione + NADP+ <=> Adrenosterone + NADPH + H+ (R04758, EC 1.1.1.146). Catalysed by corticosteroid 11-beta-dehydrogenase isozyme 1: 117401354, 117428859.
- Androstenedione <=> 5alpha-Androstane-3,17-dione. 5alpha-Androstane-3,17-dione + NADP+ <=> Androstenedione + NADPH + H+ (R10242, EC 1.3.1.22). Catalysed by 3-oxo-5-alpha-steroid 4-dehydrogenase 2: srd5a2a; 3-oxo-5-alpha-steroid 4-dehydrogenase 3 / polyprenol reductase: srd5a3.
- 5alpha-Androstane-3,17-dione <=> Dihydrotestosterone. 5alpha-Androstane-3,17-dione + NADPH + H+ <=> Dihydrotestosterone + NADP+ (R13220, EC 1.1.1.64). Catalysed by testosterone 17beta-dehydrogenase (NADP+): 117411678, 117419279, 117968139.
- Androsterone <=> 5alpha-Androstane-3,17-dione. Androsterone + NAD+ <=> 5alpha-Androstane-3,17-dione + NADH + H+ (R02476, EC 1.1.1.-). Catalysed by 11-cis-retinol dehydrogenase / 3alpha-hydroxysteroid dehydrogenase: 117401139, 117966981.
- Androsterone <=> Androsterone glucuronide. Androsterone + UDP-glucuronate <=> Androsterone glucuronide + UDP (R02478, EC 2.4.1.17). Catalysed by glucuronosyltransferase: 117401674, 117401702, 117404248, 117404458, 117404702, 117404704, 117407789, 117409418, 117411718, 117418529, 117426343, 117962598, 117971263.
- Progesterone <=> 5beta-Pregnane-3,20-dione. 5beta-Pregnane-3,20-dione + Acceptor <=> Progesterone + Reduced acceptor (R02215, EC 1.3.99.6). Catalysed by 3-oxo-5-beta-steroid 4-dehydrogenase: 117415834, 117419641.
- Progesterone <=> 11beta-Hydroxyprogesterone. Progesterone + 2 Reduced ferredoxin + Oxygen + 2 H+ <=> 11beta-Hydroxyprogesterone + 2 Oxidized ferredoxin + H2O (R02218, EC 1.14.15.4). Catalysed by steroid 11beta-monooxygenase: 117395226, 117969833.
- 11beta-Hydroxyprogesterone <=> Corticosterone. 11beta-Hydroxyprogesterone + [Reduced NADPH---hemoprotein reductase] + Oxygen <=> Corticosterone + [Oxidized NADPH---hemoprotein reductase] + H2O (R03849, EC 1.14.14.16). Catalysed by steroid 21-monooxygenase: 117433933, 117964830.
- Progesterone <=> 5beta-Pregnane-3,20-dione. Progesterone + NADPH + H+ <=> 5beta-Pregnane-3,20-dione + NADP+ (R02219, EC 1.3.1.3). Catalysed by 3-oxo-5-beta-steroid 4-dehydrogenase: 117415834, 117419641.
- Dehydroepiandrosterone <=> Dehydroepiandrosterone sulfate. Dehydroepiandrosterone sulfate + H2O <=> Dehydroepiandrosterone + Sulfate (R03404, EC 3.1.6.2). Catalysed by steryl-sulfatase: sts.
- Dehydroepiandrosterone <=> Dehydroepiandrosterone sulfate. 3'-Phosphoadenylyl sulfate + Dehydroepiandrosterone <=> Adenosine 3',5'-bisphosphate + Dehydroepiandrosterone sulfate (R03405, EC 2.8.2.2). Catalysed by alcohol sulfotransferase: 117424649, 117424650, 117434029, 117964913.
- Estrone <=> Estradiol-17beta. Estradiol-17beta + NAD+ <=> Estrone + NADH + H+ (R02352, EC 1.1.1.62). Catalysed by 17beta-estradiol 17-dehydrogenase: hsd17b1 (117433304); 17beta-estradiol 17-dehydrogenase / very-long-chain 3-oxoacyl-CoA reductase: 117404567, 117432394, 117435147, 117967953; 17beta-estradiol 17-dehydrogenase / 3alpha(17beta)-hydroxysteroid dehydrogenase (NAD+): 117424683, hsd17b2; 17beta-estradiol 17-dehydrogenase / 3beta-hydroxysteroid 3-dehydrogenase: 117400178, 117416602.
- Estradiol-17beta <=> 19-Oxotestosterone. 19-Oxotestosterone + Oxygen + [Reduced NADPH---hemoprotein reductase] <=> Estradiol-17beta + Formate + [Oxidized NADPH---hemoprotein reductase] + H2O (R03087, EC 1.14.14.14). Catalysed by aromatase: 117428169, 117429562.
- 19-Oxotestosterone <=> 19-Hydroxytestosterone. 19-Hydroxytestosterone + [Reduced NADPH---hemoprotein reductase] + Oxygen <=> 19-Oxotestosterone + [Oxidized NADPH---hemoprotein reductase] + 2 H2O (R04761, EC 1.14.14.14). Catalysed by aromatase: 117428169, 117429562.
- 19-Hydroxytestosterone <=> Testosterone. Testosterone + [Reduced NADPH---hemoprotein reductase] + Oxygen <=> 19-Hydroxytestosterone + [Oxidized NADPH---hemoprotein reductase] + H2O (R02501, EC 1.14.14.14). Catalysed by aromatase: 117428169, 117429562.
- Testosterone <=> Androstenediol. Testosterone + H+ + NADH <=> Androstenediol + NAD+ (R02499, EC 1.1.1.145, 5.3.3.1). Catalysed by 3beta-hydroxy-Delta5-steroid dehydrogenase / steroid Delta-isomerase: 117406697, 117406856.
- Estriol <=> 16alpha-Hydroxyestrone. Estriol + NAD+ <=> 16alpha-Hydroxyestrone + NADH + H+ (R04681, EC 1.1.1.62). Catalysed by 17beta-estradiol 17-dehydrogenase: hsd17b1; 17beta-estradiol 17-dehydrogenase / very-long-chain 3-oxoacyl-CoA reductase: 117404567, 117432394, 117435147, 117967953; 17beta-estradiol 17-dehydrogenase / 3alpha(17beta)-hydroxysteroid dehydrogenase (NAD+): 117424683, hsd17b2; 17beta-estradiol 17-dehydrogenase / 3beta-hydroxysteroid 3-dehydrogenase: 117400178, 117416602.
- Estriol <=> 16alpha-Hydroxyestrone. Estriol + NADP+ <=> 16alpha-Hydroxyestrone + NADPH + H+ (R04682, EC 1.1.1.62). Catalysed by 17beta-estradiol 17-dehydrogenase: hsd17b1; 17beta-estradiol 17-dehydrogenase / very-long-chain 3-oxoacyl-CoA reductase: 117404567, 117432394, 117435147, 117967953; 17beta-estradiol 17-dehydrogenase / 3alpha(17beta)-hydroxysteroid dehydrogenase (NAD+): 117424683, hsd17b2; 17beta-estradiol 17-dehydrogenase / 3beta-hydroxysteroid 3-dehydrogenase: 117400178, 117416602.
- Estrone <=> Estradiol-17beta. Estradiol-17beta + NADP+ <=> Estrone + NADPH + H+ (R02353, EC 1.1.1.62). Catalysed by 17beta-estradiol 17-dehydrogenase: hsd17b1; 17beta-estradiol 17-dehydrogenase / very-long-chain 3-oxoacyl-CoA reductase: 117404567, 117432394, 117435147, 117967953; 17beta-estradiol 17-dehydrogenase / 3alpha(17beta)-hydroxysteroid dehydrogenase (NAD+): 117424683, hsd17b2; 17beta-estradiol 17-dehydrogenase / 3beta-hydroxysteroid 3-dehydrogenase: 117400178, 117416602.
- Estrone <=> 16alpha-Hydroxyestrone. Estrone + H+ + Oxygen + NADPH <=> 16alpha-Hydroxyestrone + NADP+ + H2O (R02356, EC 1.14.14.1). Catalysed by cytochrome P450 family 3 subfamily A: 117405680, 117418522, 117431525.
- Thymine <=> Thymidine. Thymidine + Orthophosphate <=> Thymine + 2-Deoxy-D-ribose 1-phosphate (R01570, EC 2.4.2.4). Catalysed by thymidine phosphorylase: tymp (117414500).
- Thymidine <=> dTMP. ATP + Thymidine <=> ADP + dTMP (R01567, EC 2.7.1.21). Catalysed by thymidine kinase: tk1 (117422875), 117424521, 117424669, 117425387.
- dTMP <=> dTDP. dTDP + H2O <=> dTMP + Orthophosphate (R02092, EC 3.6.1.5). Catalysed by apyrase: 117394970, 117396691, 117400003, 117415221, entpd1, 117964668.
- dTDP <=> dTTP. dTTP + H2O <=> dTDP + Orthophosphate (R02095, EC 3.6.1.5). Catalysed by apyrase: 117394970, 117396691, 117400003, 117415221, entpd1, 117964668.
- dTTP <=> dTMP. dTTP + H2O <=> dTMP + Diphosphate (R11323, EC 3.6.1.9). Catalysed by ectonucleotide pyrophosphatase/phosphodiesterase family member 1/3: 117394479, 117403254, 117411044.
- Thymidine <=> dTMP. dTMP + H2O <=> Thymidine + Orthophosphate (R01569, EC 3.1.3.5, 3.1.3.89). Catalysed by 5'-nucleotidase: 117397890, 117402919, 117403507, 117403882, 117410691, 117413089, 117414032, nt5c2a, 117417896, 117418436, 117423126, 117432176, 117966131; 5'-deoxynucleotidase: 117402809, hddc2; 5'-nucleotidase: 117402404, 117410535.
- iGb3-Cer + UDP-N-acetyl-D-galactosamine <=> iGb4-Cer. UDP-N-acetyl-D-galactosamine + iGb3-Cer <=> UDP + iGb4-Cer (R11321, EC 2.4.1.79). Catalysed by galactosylgalactosylglucosylceramide beta-D-acetylgalactosaminyltransferase: 117416799, 117423202.
- iGb4-Cer + UDP-N-acetyl-D-galactosamine <=> (Gal)2 (GalNAc)2 (Glc)1 (Cer)1. UDP-N-acetyl-D-galactosamine + iGb4-Cer <=> UDP + G02977 (R11322, EC 2.4.1.88). Catalysed by globoside alpha-N-acetylgalactosaminyltransferase: 117396906, 117403512, 117403809, 117422695, 117964649.
- Thomsen-Friedenreich antigen <=> Sialyl T antigen. CMP-N-acetylneuraminate + Thomsen-Friedenreich antigen <=> CMP + Sialyl T antigen (R05913, EC 2.4.3.4). Catalysed by beta-galactoside alpha-2,3-sialyltransferase (sialyltransferase 4A): 117399438, 117435447; beta-galactoside alpha-2,3-sialyltransferase (sialyltransferase 4B): st3gal2 (117424188), 117425331.
- Sialyl T antigen <=> (Gal)1 (GalNAc)1 (Neu5Ac)2 (Ser/Thr)1. CMP-N-acetylneuraminate + Sialyl T antigen <=> CMP + G00027 (R05914, EC 2.4.3.3, 2.4.3.7). Catalysed by N-acetylgalactosaminide alpha-2,6-sialyltransferase (sialyltransferase 7C): 117400557, 117416846; N-acetylgalactosaminide alpha-2,6-sialyltransferase (sialyltransferase 7D): 117421946, 117964676; alpha-N-acetylgalactosaminide alpha-2,6-sialyltransferase (sialyltransferase 7A): 117422896, 117423165, 117423268, 117423623; alpha-N-acetylgalactosaminide alpha-2,6-sialyltransferase (sialyltransferase 7B): st6galnac2 (117422897), 117423789, st6galnac (117424102).
- (GalNAc)1 (GlcNAc)1 (Ser/Thr)1 <=> (Gal)1 (GalNAc)1 (GlcNAc)1 (Ser/Thr)1. UDP-D-galactose + G00031 <=> UDP + G00032 (R07628, EC 2.4.1.-). Catalysed by beta-1,4-galactosyltransferase 5: 117423234, 117427114.
- Biotin <=> Biotinyl-5'-AMP. ATP + Biotin <=> Diphosphate + Biotinyl-5'-AMP (R01074, EC 6.3.4.10, 6.3.4.11, 6.3.4.15, 6.3.4.9). Catalysed by biotin---protein ligase: 117406319, 117407164.
- Biotinyl-5'-AMP <=> Holo-[carboxylase]. Biotinyl-5'-AMP + Apo-[carboxylase] <=> AMP + Holo-[carboxylase] (R05145, EC 6.3.4.10, 6.3.4.11, 6.3.4.15, 6.3.4.9). Catalysed by biotin---protein ligase: 117406319, 117407164.
- HCO3- <=> CO2. HCO3- + H+ <=> CO2 + H2O (R10092, EC 4.2.1.1). Catalysed by carbonic anhydrase: 117394194, 117395605, 117399926, 117409600, 117424670, 117425138, 117425605, ca5a (117425643), 117426535, 117427951, 117428006, 117428008, 117429525, 117429526, 117432241, 117963194, 117970102, 117973173; carbonic anhydrase 2: 117394951, 117400453; carbonic anhydrase 4: 117398001, 117429243, 117429790, 117430404, 117430921, 117963270.
- Starch <=> alpha-D-Glucose. Starch + H2O <=> D-Glucose + Starch (R01790, EC 3.2.1.3). Catalysed by maltase-glucoamylase: si.
- Maltose <=> D-Glucose. Maltose + H2O <=> 2 D-Glucose (R00028, EC 3.2.1.20). Catalysed by maltase-glucoamylase: si; lysosomal alpha-glucosidase: gaa, gaa2; neutral alpha-glucosidase C: ganc.
- S-Adenosyl-L-homocysteine <=> S-Adenosyl-L-methionine. S-Adenosyl-L-methionine + Glycine <=> S-Adenosyl-L-homocysteine + Sarcosine (R00367, EC 2.1.1.20). Catalysed by glycine N-methyltransferase: 117402945, 117411412.
- 6-Pyruvoyltetrahydropterin <=> 6-Lactoyl-5,6,7,8-tetrahydropterin. 6-Lactoyl-5,6,7,8-tetrahydropterin + NADP+ <=> 6-Pyruvoyltetrahydropterin + NADPH + H+ (R04285, EC 1.1.1.184, 1.1.1.21). Catalysed by aldehyde reductase: 117416154, 117416239; carbonyl reductase 1: cbr1 (117406814), cbr1l (117418842).
- 6-Lactoyl-5,6,7,8-tetrahydropterin <=> Tetrahydrobiopterin. Tetrahydrobiopterin + NADP+ <=> 6-Lactoyl-5,6,7,8-tetrahydropterin + NADPH + H+ (R01813, EC 1.1.1.153). Catalysed by sepiapterin reductase: 117403601, 117403851.
- Tetrahydrobiopterin <=> Dihydrobiopterin. Dihydrobiopterin + NADH + H+ <=> Tetrahydrobiopterin + NAD+ (R01793, EC 1.5.1.34). Catalysed by dihydropteridine reductase: 117408521, 117421346.
- 7,8-Dihydrobiopterin <=> Sepiapterin. 7,8-Dihydrobiopterin + NADP+ <=> Sepiapterin + NADPH + H+ (R02975, EC 1.1.1.153, 1.1.1.184). Catalysed by sepiapterin reductase: 117403601, 117403851; carbonyl reductase 1: cbr1, cbr1l.
- Tetrahydrobiopterin <=> Dihydrobiopterin. Dihydrobiopterin + NADPH + H+ <=> Tetrahydrobiopterin + NADP+ (R01794, EC 1.5.1.34). Catalysed by dihydropteridine reductase: 117408521, 117421346.
- Tetrahydrobiopterin <=> 4a-Hydroxytetrahydrobiopterin. L-Phenylalanine + Tetrahydrobiopterin + Oxygen <=> L-Tyrosine + 4a-Hydroxytetrahydrobiopterin (R07211, EC 1.14.16.1). Catalysed by phenylalanine-4-hydroxylase: pah.
- 4a-Hydroxytetrahydrobiopterin <=> Dihydrobiopterin. 4a-Hydroxytetrahydrobiopterin <=> Dihydrobiopterin + H2O (R04734, EC 4.2.1.96). Catalysed by 4a-hydroxytetrahydrobiopterin dehydratase: 117413171, pcbd1 (117418062), 117973697.
- Tetrahydrobiopterin <=> 4a-Hydroxytetrahydrobiopterin. L-Tyrosine + Tetrahydrobiopterin + Oxygen <=> 3,4-Dihydroxy-L-phenylalanine + 4a-Hydroxytetrahydrobiopterin (R07212, EC 1.14.16.2). Catalysed by tyrosine 3-monooxygenase: th2, 117432410, 117435126.
- Tetrahydrobiopterin <=> 4a-Hydroxytetrahydrobiopterin. L-Tryptophan + Tetrahydrobiopterin + Oxygen <=> 5-Hydroxy-L-tryptophan + 4a-Hydroxytetrahydrobiopterin (R07213, EC 1.14.16.4). Catalysed by tryptophan 5-monooxygenase: 117415915, 117419550, 117432389, tph1a.
- Tetrahydrobiopterin <=> 6-(1'-Hydroxy-2'-oxopropyl)-tetrahydropterin. Tetrahydrobiopterin + NADP+ <=> 6-(1'-Hydroxy-2'-oxopropyl)-tetrahydropterin + NADPH + H+ (R11764, EC 1.1.1.21). Catalysed by aldehyde reductase: 117416154, 117416239.
- 6-(1'-Hydroxy-2'-oxopropyl)-tetrahydropterin <=> 6-Pyruvoyltetrahydropterin. 6-(1'-Hydroxy-2'-oxopropyl)-tetrahydropterin + NADP+ <=> 6-Pyruvoyltetrahydropterin + NADPH + H+ (R11763, EC 1.1.1.153). Catalysed by sepiapterin reductase: 117403601, 117403851.
- Tetrahydrobiopterin <=> 7,8-Dihydrobiopterin. Tetrahydrobiopterin + NADP+ <=> 7,8-Dihydrobiopterin + NADPH + H+ (R11765, EC 1.5.1.3). Catalysed by dihydrofolate reductase: 117403567, 117404109, zgc:153031.
- Naringenin <=> Naringenin 7-O-beta-D-glucoside. Naringenin 7-O-beta-D-glucoside + H2O <=> Naringenin + beta-D-Glucose (R13081, EC 3.2.1.21). Catalysed by beta-glucosidase: gba3.
- N-Acetylneuraminate <=> N-Acetyl-D-mannosamine. N-Acetylneuraminate <=> N-Acetyl-D-mannosamine + Pyruvate (R01811, EC 4.1.3.3). Catalysed by N-acetylneuraminate lyase: npl (117413754).
- Tyramine <=> 4-Hydroxyphenylacetaldehyde. Tyramine + H2O + Oxygen <=> 4-Hydroxyphenylacetaldehyde + Ammonia + Hydrogen peroxide (R02382, EC 1.4.3.4). Catalysed by monoamine oxidase: maoa, 117430315.
- Very-long-chain acyl-CoA <=> Very-long-chain trans-2,3-dehydroacyl-CoA. Very-long-chain acyl-CoA + NADP+ <=> Very-long-chain trans-2,3-dehydroacyl-CoA + NADPH + H+ (R10828, EC 1.3.1.93). Catalysed by very-long-chain enoyl-CoA reductase: tecrb (117402162), tecrl2a (117408311), 117417360, 117962766.
- (S)-4-Hydroxymandelonitrile <=> Dhurrin. Dhurrin + H2O <=> (S)-4-Hydroxymandelonitrile + beta-D-Glucose (R10035, EC 3.2.1.21). Catalysed by beta-glucosidase: gba3.
- Sphinganine <=> Sphinganine 1-phosphate. ATP + Sphinganine <=> ADP + Sphinganine 1-phosphate (R02976, EC 2.7.1.91). Catalysed by sphingosine kinase: sphk2, 117424343.
- Sphinganine 1-phosphate <=> Ethanolamine phosphate. Sphinganine 1-phosphate <=> Ethanolamine phosphate + Hexadecanal (R02464, EC 4.1.2.27). Catalysed by sphinganine-1-phosphate aldolase: sgpl1.
- Ethanolamine phosphate <=> Acetaldehyde. Ethanolamine phosphate + H2O <=> Acetaldehyde + Ammonia + Orthophosphate (R00748, EC 4.2.3.2). Catalysed by ethanolamine-phosphate phospho-lyase: 117409331, 117420588.
- Sphinganine <=> Dihydroceramide. Dihydroceramide + H2O <=> Fatty acid + Sphinganine (R06518, EC 3.5.1.23). Catalysed by acid ceramidase: asah1b; neutral ceramidase: asah2.
- Sphinganine <=> Sphinganine 1-phosphate. Sphinganine 1-phosphate + H2O <=> Sphinganine + Orthophosphate (R06520, EC 3.1.3.4). Catalysed by phospholipid phosphatase: 117401508, plpp3, 117409830, plpp1a, 117428969, 117966882; sphingosine-1-phosphate phosphatase 1: 117430327, 117974017; sphingosine-1-phosphate phosphotase 2: sgpp2 (117416540).
- Phytosphingosine <=> Phytoceramide. Phytoceramide + H2O <=> Fatty acid + Phytosphingosine (R06528, EC 3.5.1.23). Catalysed by acid ceramidase: asah1b; neutral ceramidase: asah2.
- N-Acylsphingosine <=> Ceramide 1-phosphate. ATP + N-Acylsphingosine <=> ADP + Ceramide 1-phosphate (R01495, EC 2.7.1.138). Catalysed by ceramide kinase: 117401623, 117404159, cerk (117414678), 117419933, 117968746, 117968921.
- N-Acylsphingosine <=> Sphingosine. Acyl-CoA + Sphingosine <=> CoA + N-Acylsphingosine (R01496, EC 2.3.1.291, 2.3.1.297, 2.3.1.298, 2.3.1.299). Catalysed by sphingoid base N-stearoyltransferase: 117428976, 117966306; sphingoid base N-palmitoyltransferase: 117401105, 117404579, 117426584, 117433315, 117966995; very-long-chain ceramide synthase: 117428846, 117962556; very-long-chain ceramide synthase / ultra-long-chain ceramide synthase: 117427980, 117429295.
- Sphingosine <=> Psychosine. UDP-alpha-D-galactose + Sphingosine <=> UDP + Psychosine (R01928, EC 2.4.1.47). Catalysed by ceramide galactosyltransferase: 117409393.
- Sphingosine <=> Sphingosine 1-phosphate. Sphingosine 1-phosphate + H2O <=> Sphingosine + Orthophosphate (R06521, EC 3.1.3.4). Catalysed by phospholipid phosphatase: 117401508, plpp3, 117409830, plpp1a, 117428969, 117966882; sphingosine-1-phosphate phosphatase 1: 117430327, 117974017; sphingosine-1-phosphate phosphotase 2: sgpp2.
- Sphingosine <=> Psychosine. Psychosine + H2O <=> D-Galactose + Sphingosine (R13179, EC 3.2.1.46). Catalysed by galactosylceramidase: galcb (117421835).
- N-Acylsphingosine <=> Glucosylceramide. Glucosylceramide + H2O <=> D-Glucose + N-Acylsphingosine (R01498, EC 3.2.1.45). Catalysed by glucosylceramidase: 117970930, 117970932; non-lysosomal glucosylceramidase: gba2 (117409080).
- N-Acylsphingosine <=> Sphingomyelin. Sphingomyelin + H2O <=> N-Acylsphingosine + Choline phosphate (R02541, EC 3.1.4.12). Catalysed by sphingomyelin phosphodiesterase: smpd1 (117406157); sphingomyelin phosphodiesterase 2: 117431466, 117966031; sphingomyelin phosphodiesterase 3: smpd5 (117400731), smpd3 (117424402), 117425713, 117435390; sphingomyelin phosphodiesterase 4: 117427194, 117428447; ectonucleotide pyrophosphatase/phosphodiesterase family member 7: 117424155, zgc:153896 (117431805).
- N-Acylsphingosine <=> Galactosylceramide. Galactosylceramide + H2O <=> D-Galactose + N-Acylsphingosine (R03617, EC 3.2.1.46). Catalysed by galactosylceramidase: galcb.
